Glyoxylate and dicarboxylate metabolism in Stenotrophomonas maltophilia R551 3
Subsystem of AGORA2 Stenotrophomonas maltophilia R551 3, a genome-scale metabolic model of Stenotrophomonas maltophilia R551 3, version 2.01. It holds 10 reactions and 20 genes.

- (R)-3-hydroxybutanoyl-CoA(4-) + NADP+ ⇌ Acetoacetyl-CoA + H+ + NADPH in the cytosol. (R)-3-Hydroxybutanoyl-CoA:NADP+ oxidoreductase, encoded by (SMAL_RS13985 or SMAL_RS17085) or (SMAL_RS17085 or SMAL_RS13985).
- Formamide + H2O → Formate + Ammonium in the cytosol. formamidase (EC 3.5.1.49), no gene assigned.
- Formate + NAD+ → CO2 + NADH in the cytosol. Formate Dehydrogenase (EC 1.2.1.2), encoded by SMAL_RS10940 or (SMAL_RS16570 or SMAL_RS16575) or SMAL_RS16585 or SMAL_RS16580 or SMAL_RS10945.
- CoA + H+ + L-malate ⇌ Acetyl-CoA + glyoxylate + H2O in the cytosol. Glyoxylate synthase, reversible (EC 2.3.3.9), encoded by 391008.4.192_44.peg.
- glyoxylate + H2O + NAD+ → 2 H+ + NADH + oxalate(2-) in the cytosol. Glyoxylate Oxidase, encoded by WP_012510860.1 or SMAL_RS20160 or WP_012512509.1.
- glyoxylate + H+ + NADH → glycolate + NAD+ in the cytosol. Glycolate dehydrogenase (NAD) (EC 1.1.1.26), encoded by (SMAL_RS14535 and SMAL_RS14535) or SMAL_RS14535.
- glyoxylate + H+ + NADPH → glycolate + NADP+ in the cytosol. Glycolate Dehydrogenase (NADP) (EC 1.1.1.79), encoded by SMAL_RS14535 and SMAL_RS14535.
- ATP + D-glycerate → D-Glycerate 2-phosphate + ADP + H+ in the cytosol. Glycerate Kinase (EC 2.7.1.165, 2.7.1.31), encoded by WP_004153277.1 or SMAL_RS08255.
- 3-hydroxypyruvate ⇌ 2-Hydroxy-3-oxopropanoate in the cytosol. hydroxypyruvate isomerase (EC 5.3.1.22), encoded by SMAL_RS05360 or WP_012510359.1.
- 2-phosphonatoglycolate(3-) + H2O → glycolate + phosphate in the cytosol. Phosphoglycolate Phosphatase (EC 3.1.3.18), encoded by WP_006379721.1 or SMAL_RS16345 or SMAL_RS02365.

Genes: SMAL_RS13985, SMAL_RS17085, SMAL_RS10940, SMAL_RS16570, SMAL_RS16575, SMAL_RS16585, SMAL_RS16580, SMAL_RS10945, WP_012510860.1, SMAL_RS20160, WP_012512509.1, 391008.4.192_44.peg, WP_004153277.1, SMAL_RS08255, SMAL_RS14535, SMAL_RS05360, WP_012510359.1, WP_006379721.1, SMAL_RS16345, SMAL_RS02365